One subsystem of AGORA2 Klebsiella pneumoniae UHKPC81, a genome-scale metabolic model of Klebsiella pneumoniae UHKPC81, version 2.01: 8 reactions and 13 genes.
Reactions are grouped by the subsystem they have in other AGORA2 strains.

reaction | equation | compartment | EC | gene rule | PMID
L-ascorbate 6-phosphate lactonase | L-ascorbate-6-phosphate + H2O -> 3-keto-L-gulonate-6-phosphate + H+ | cytoplasm | 3.1.1.- | HK36_RS21985 | -
2,5-diketo-D-gluconate reductase (NADPH) | 2,5-diketo-D-gluconate + H+ + NADPH <-> 5-Dehydro-D-gluconate + NADP+ | cytoplasm | - | WP_002908285.1 or WP_004194026.1 | -
galactarate dehydratase | D-Galactarate -> 5-Dehydro-4-deoxy-D-glucarate + H2O | cytoplasm | 4.2.1.42 | HK36_RS15425 or HK36_RS20035 or WP_020801803.1 or HK36_RS14480 | -
5-dehydro-4-deoxyglucarate aldolase | 5-Dehydro-4-deoxy-D-glucarate -> 2-Hydroxy-3-oxopropanoate + Pyruvate | cytoplasm | 4.1.2.20 | HK36_RS15410 | -
2-dehydro-3-deoxyglucarate aldolase (EC 4.1.2.20) | 2-Hydroxy-3-oxopropanoate + Pyruvate <-> 2-Dehydro-3-deoxy-D-glucarate | cytoplasm | 4.1.2.20 | HK36_RS15410 | -
glucarate dehydratase | D-glucarate(2-) -> 5-Dehydro-4-deoxy-D-glucarate + H2O | cytoplasm | 4.2.1.40 | WP_020801748.1 or HK36_RS21310 or WP_020802672.1 or WP_004215104.1 | -
D-glucarate hydro-lyase | D-glucarate(2-) -> 2-Dehydro-3-deoxy-D-glucarate + H2O | cytoplasm | 4.2.1.40 | HK36_RS21310 or WP_020801748.1 or WP_020802672.1 or WP_004215104.1 | -
L-Gulono-1,4-lactone lactonohydrolase | L-gulono-1,4-lactone + H2O <-> L-gulonate + H+ | cytoplasm | - | WP_002889433.1 | -

Subsystem: Ascorbate and aldarate metabolism